AGORA2 Vallitalea sp S15: Fructose and mannose metabolism
Organism: Vallitalea sp S15
11 reactions and 26 genes.

reaction | equation | compartment | EC | gene rule | PMID
D-Fructose 1-Phosphate D-Glyceraldehyde-3-Phosphate-Lyase | D-Fructose 1-phosphate <-> Dihydroxyacetone phosphate + D-Glyceraldehyde | cytosol | 4.1.2.13 | C1Y58_RS24400 or C1Y58_RS23110 or C1Y58_RS11725 or C1Y58_RS01740 or C1Y58_RS08585 | -
L-fucose isomerase | L-fucose <-> L-fuculose | cytosol | 5.3.1.25 | C1Y58_RS11040 | -
Mannose-1-Phosphate Guanylyltransferase (GDP) | GDP + H+ + D-Mannose 1-phosphate -> GDP-alpha-D-mannose(2-) + phosphate | cytosol | 2.7.7.22 | C1Y58_RS22335 | -
GDP-D-Mannose Dehydratase | GDP-alpha-D-mannose(2-) -> GDP-4-dehydro-6-deoxy-alpha-D-mannose(2-) + H2O | cytosol | 4.2.1.47 | C1Y58_RS22340 or C1Y58_RS22345 | -
Mannose-6-Phosphate Isomerase | D-Mannose 6-phosphate <-> D-Fructose 6-phosphate | cytosol | 5.3.1.8 | C1Y58_RS04170 or C1Y58_RS13705 | -
Alpha-galactosidase (EC 3.2.1.22) | H2O + mannotriose (beta-1,4) <-> D-Galactose + Melibiose | cytosol | 3.2.1.22 | C1Y58_RS16445 or C1Y58_RS18215 or C1Y58_RS02410 or C1Y58_RS11795 or C1Y58_RS13115 or C1Y58_RS15820 or C1Y58_RS24885 or C1Y58_RS03190 | -
L-rhamnose isomerase | L-Rhamnose <-> L-Rhamnulose | cytosol | 5.3.1.14 | C1Y58_RS14815 | -
rhamnulokinase | ATP + L-Rhamnulose -> ADP + H+ + L-Rhamnulose 1-phosphate | cytosol | 2.7.1.5 | C1Y58_RS11270 | -
L-sorbose 1-phosphate reductase | NADPH + L-Sorbose 1-phosphate <-> NADP+ + D-Sorbitol 6-phosphate | cytosol | 1.1.1.- | C1Y58_RS03575 | -
xylose isomerase | D-glucose <-> D-Fructose | cytosol | 5.3.1.5 | C1Y58_RS21895 | -
Hexokinase (D-Fructose:ATP) | ATP + D-Fructose -> ADP + D-Fructose 6-phosphate + H+ | cytosol | 2.7.1.1, 2.7.1.4 | C1Y58_RS06290 or C1Y58_RS04250 or C1Y58_RS17300 | -